One subsystem of AGORA2 Staphylococcus aureus M0055, a genome-scale metabolic model of Staphylococcus aureus M0055, version 2.01: 3 reactions and 1 gene.

1. salicylate,NADH:oxygen oxidoreductase, EC 1.14.13.1
   4-Hydroxymethylsalicylate + 2 H+ + NADH + O2 -> 4-Hydroxymethylcatechol + CO2 + H2O + NAD+  (cytosol)
   Genes: UEW_RS15165

2. salicylate,NADH:oxygen oxidoreductase, EC 1.14.13.1
   2 H+ + m-Cresotic acid + NADH + O2 -> 4-Methylcatechol + CO2 + H2O + NAD+  (cytosol)
   Genes: UEW_RS15165

3. salicylate,NADH:oxygen oxidoreductase, EC 1.14.13.1
   3-Methylsalicylate + 2 H+ + NADH + O2 -> 3-Methylcatechol + CO2 + H2O + NAD+  (cytosol)
   Genes: UEW_RS15165

Subsystem: Naphthalene degradation